One subsystem of Path2Models BMID000000140874, a genome-scale metabolic model of Streptococcus pyogenes serotype M49 (strain NZ131): 14 reactions and 6 genes.
The model assigns no subsystems; reactions are grouped by the KEGG pathway of their KEGG reaction, so a group may be only a fragment of its pathway. Arrows are two-way because the pipeline did not curate directions.

1. L-glutamate:tRNA(Glu) ligase (AMP-forming), EC 6.1.1.17, 6.1.1.24
   ATP + L-glutamate + tRNA(Glu) <=> diphosphate(3-) + AMP + L-glutamyl-tRNA(Glu)  (intracellular)
   Genes: Spy49_0203 or MetaCyc_GC4Q_413_MONOMER

2. chlorophyllide-a:NADP+ oxidoreductase, EC 1.3.1.33, 1.3.1.75
   H(+) + NADPH + divinyl protochlorophyllide a <=> NADP(+) + monovinyl protochlorophyllide a  (intracellular)

3. Chlorophyllide-a:NADP+ 7,8-oxidoreductase, EC 1.3.1.33
   H(+) + NADPH + monovinyl protochlorophyllide a <=> NADP(+) + chlorophyllide a  (intracellular)

4. magnesium-protoporphyrin-IX 13-monomethyl ester,NADPH:oxygen oxidoreductase (hydroxylating), EC 1.14.13.81
   H2O + NADP(+) + 131-hydroxy-magnesium-protoporphyrin IX 13-monomethyl ester <=> H(+) + dioxygen + NADPH + magnesium-protoporphyrin IX 13-monomethyl ester  (intracellular)

5. S-adenosyl-L-methionine:magnesium-protoporphyrin-IX O-methyltransferase, EC 2.1.1.11
   S-adenosyl-L-homocysteine + magnesium-protoporphyrin IX 13-monomethyl ester <=> S-adenosyl-L-methionine + Mg-protoporphyrin  (intracellular)

6. coproporphyrinogen-III:S-adenosyl-L-methionine oxidoreductase(decarboxylating), EC 1.3.99.22
   2 CO(2) + 2 5'-deoxyadenosine + protoporphyrinogen(2-) + 2 L-methionine zwitterion <=> 2 S-adenosyl-L-methionine + coproporphyrinogen III(4-)  (intracellular)
   Genes: Spy49_0819 or MetaCyc_GC4Q_1010_MONOMER

7. Coproporphyrinogen:oxygen oxidoreductase(decarboxylating), EC 1.3.3.3
   2 H(+) + dioxygen + coproporphyrinogen III(4-) <=> 2 CO(2) + 2 H2O + protoporphyrinogen(2-)  (intracellular)
   Genes: Spy49_0819

8. Uroporphyrinogen-III carboxy-lyase, EC 4.1.1.37
   4 H(+) + uroporphyrinogen III(8-) <=> 4 CO(2) + coproporphyrinogen III(4-)  (intracellular)

9. protoporphyrinogen-IX:oxygen oxidoreductase, EC 1.3.3.4
   3 hydrogen peroxide + Protoporphyrin <=> protoporphyrinogen(2-) + 3 dioxygen  (intracellular)
   Genes: MetaCyc_GC4Q_1082_MONOMER

10. magnesium-protoporphyrin-IX 13-monomethyl ester,NADPH:oxygen oxidoreductase (hydroxylating), EC 1.14.13.81
   2 H2O + NADP(+) + 131-oxo-magnesium-protoporphyrin IX 13-monomethyl ester <=> H(+) + dioxygen + NADPH + 131-hydroxy-magnesium-protoporphyrin IX 13-monomethyl ester  (intracellular)

11. magnesium-protoporphyrin-IX 13-monomethyl ester,NADPH:oxygen oxidoreductase (hydroxylating), EC 1.14.13.81
   2 H2O + NADP(+) + divinyl protochlorophyllide a <=> H(+) + dioxygen + NADPH + 131-oxo-magnesium-protoporphyrin IX 13-monomethyl ester  (intracellular)

12. Magnesium-protoporphyrin IX chelatase, EC 6.6.1.1
   H2O + ATP + Mg(2+) + Protoporphyrin <=> 3 H(+) + ADP + phosphate + Mg-protoporphyrin  (intracellular)

13. protoheme ferro-lyase (protoporphyrin-forming), EC 4.99.1.1
   2 H(+) + heme b <=> Fe(2+) + Protoporphyrin  (intracellular)

14. R05225, EC 6.3.5.10
   4 H(+) + 4 ADP + adenosylcobyrate + 4 L-glutamate + 4 phosphate <=> adenosylcob(III)yrinate a,c-diamide + 4 H2O + 4 ATP + 4 L-glutamine zwitterion  (intracellular)
   Genes: MetaCyc_GC4Q_1004_MONOMER

Genes: Spy49_0203, MetaCyc_GC4Q_413_MONOMER, Spy49_0819, MetaCyc_GC4Q_1010_MONOMER, MetaCyc_GC4Q_1082_MONOMER, MetaCyc_GC4Q_1004_MONOMER

Subsystem: Porphyrin and chlorophyll metabolism